Organism: Mus musculus
Category: Metabolic
Propagated by homology from PW037766

Reactions among these elements
1. Dihydroxyacetone phosphate + NADH => Glycerol 3-phosphate + NAD; catalysed by Glycerol-3-phosphate dehydrogenase [NAD(+)], cytoplasmic (Gpd1)
2. Erucoyl-CoA + Glycerol 3-phosphate => Coenzyme A + LysoPA(22:1(13Z)/0:0); catalysed by Glycerol-3-phosphate acyltransferase (Gpam)
3. LysoPA(22:1(13Z)/0:0) + Eicosadienoyl-CoA => Coenzyme A + PA(22:1(13Z)/20:2(11Z,14Z)); catalysed by 1-Acyl-sn-glycerol-3-phosphate acyltransferase
4. PA(22:1(13Z)/20:2(11Z,14Z)) + Water => DG(22:1(13Z)/20:2(11Z,14Z)/0:0) + Phosphate; catalysed by Phosphatidate phosphatase
5. DG(22:1(13Z)/20:2(11Z,14Z)/0:0) + Eicosapentaenoyl-CoA => TG(22:1(13Z)/20:2(11Z,14Z)/20:5(5Z,8Z,11Z,14Z,17Z)) + Coenzyme A; catalysed by Diacylglycerol O-acyltransferase

Proteins
Glycerol-3-phosphate dehydrogenase [NAD(+)], cytoplasmic (Gpd1, P13707); Glycerol-3-phosphate dehydrogenase [NAD(+)], cytoplasmic (Gpd1, Q5DTS5); Glycerol-3-phosphate acyltransferase; 1-acyl-sn-glycerol-3-phosphate acyltransferase

Genes in the diagram
Gpam, Agpat1, Lpin1, Dgat1

Metabolites
Coenzyme A; DG(22:1(13Z)/20:2(11Z,14Z)/0:0); Dihydroxyacetone phosphate; Eicosadienoyl-CoA; Eicosapentaenoyl-CoA; Erucoyl-CoA; Glycerol 3-phosphate; Hydrogen Ion; LysoPA(22:1(13Z)/0:0); NAD; NADH; PA(22:1(13Z)/20:2(11Z,14Z)); Phosphate; TG(22:1(13Z)/20:2(11Z,14Z)/20:5(5Z,8Z,11Z,14Z,17Z)); Water

Description
A triglyceride (TG, triacylglycerol, TAG, or triacylglyceride) is an ester derived from glycerol and three fatty acids. Triglycerides are the main constituents of body fat in humans and other animals, as well as vegetable fat. They are also present in the blood to enable the bidirectional transference of adipose fat and blood glucose from the liver, and are a major component of human skin oils. (Wikipedia) De novo biosynthesis of triglycerides is also known as the phosphatidic acid pathway, and it is mainly associated with the liver and adipose tissue. All membrane-localized enzymes are coloured dark green in the image. First, dihydroxyacetone phosphate (or glycerone phosphate) from glycolysis is used by the cytosolic enzyme glycerol-3-phosphate dehydrogenase [NAD(+)] to synthesize sn-glycerol 3-phosphate. Second, the mitochondrial outer membrane enzyme glycerol-3-phosphate acyltransferase esterifies an acyl-group to the sn-1 position of sn-glycerol 3-phosphate to form 1-acyl-sn-glycerol 3-phosphate (lysophosphatidic acid or LPA). The next three steps are localized to the endoplasmic reticulum membrane. The enzyme 1-acyl-sn-glycerol-3-phosphate acyltransferase converts LPA into phosphatidic acid (1,2-diacyl-sn-glycerol 3-phosphate) by esterifying an acyl-group to the sn-2 position of the glycerol backbone. Next, magnesium-dependent phosphatidate phosphatase catalyzes the conversion of phosphatidic acid into diacylglycerol. Last, the enzyme diacylglycerol O-acyltransferase synthesizes triacylglycerol from diacylglycerol and a fatty acyl-CoA.

Pathway: De Novo Triacylglycerol Biosynthesis TG(22:1(13Z)/20:2(11Z,14Z)/20:5(5Z,8Z,11Z,14Z,17Z)) (PW144244)